Carbon metabolism - Capsella rubella (pink shepherd's-purse)
KEGG pathway crb01200
Organism: Capsella rubella (pink shepherd's-purse) (Eukaryotes > Plants > Eudicots > Mustard family)
Derived from the reference map by orthology, which does not show that the pathway is active here.
Class: Pathway map

[Reductive pentose phosphate cycle (Calvin cycle) (module M00165, complete in this genome)]
(1) CO2 + D-Ribulose 1,5-bisphosphate => 3-Phospho-D-glycerate. D-Ribulose 1,5-bisphosphate + CO2 + H2O <=> 2 3-Phospho-D-glycerate (R00024, EC 4.1.1.39). Catalysed by ribulose-bisphosphate carboxylase large chain: rbcL (25194288); ribulose-bisphosphate carboxylase small chain: 17878197, 17878658, 17879562, 17895103.
(2) 3-Phospho-D-glycerate <=> 3-Phospho-D-glyceroyl phosphate. ATP + 3-Phospho-D-glycerate <=> ADP + 3-Phospho-D-glyceroyl phosphate (R01512, EC 2.7.2.3). Catalysed by phosphoglycerate kinase: 17892516, 17894949.
(3) 3-Phospho-D-glyceroyl phosphate <=> D-Glyceraldehyde 3-phosphate. D-Glyceraldehyde 3-phosphate + Orthophosphate + NAD+ <=> 3-Phospho-D-glyceroyl phosphate + NADH + H+ (R01061, EC 1.2.1.12). Catalysed by glyceraldehyde 3-phosphate dehydrogenase (phosphorylating): 17893536, 17894806, 17899687, 17900036. Alternatively: D-Glyceraldehyde 3-phosphate + Orthophosphate + NADP+ <=> 3-Phospho-D-glyceroyl phosphate + NADPH + H+ (R01063, EC 1.2.1.13). Catalysed by glyceraldehyde-3-phosphate dehydrogenase (NADP+) (phosphorylating): 17885995, 17897550, 17898235.
(4) D-Glyceraldehyde 3-phosphate <=> Glycerone phosphate (R01015, EC 5.3.1.1). Catalysed by triosephosphate isomerase (TIM): 17885978, 17887816.
(5) D-Glyceraldehyde 3-phosphate + Glycerone phosphate <=> D-Fructose 1,6-bisphosphate. D-Fructose 1,6-bisphosphate <=> Glycerone phosphate + D-Glyceraldehyde 3-phosphate (R01068, EC 4.1.2.13). Catalysed by fructose-bisphosphate aldolase, class I: 17878933, 17879380, 17879798, 17882768, 17886402, 17887009, 17888660, 17889665.
(6) D-Fructose 1,6-bisphosphate => D-Fructose 6-phosphate. D-Fructose 1,6-bisphosphate + H2O <=> D-Fructose 6-phosphate + Orthophosphate (R00762, EC 3.1.3.11). Catalysed by fructose-1,6-bisphosphatase I: 17874985, 17887135, 17897846.
(7) D-Fructose 6-phosphate + D-Glyceraldehyde 3-phosphate <=> D-Erythrose 4-phosphate + D-Xylulose 5-phosphate (R01067, EC 2.2.1.1). Catalysed by transketolase: 17881536, 17885909, 17887628.
(8) D-Erythrose 4-phosphate + Glycerone phosphate => Sedoheptulose 1,7-bisphosphate. Sedoheptulose 1,7-bisphosphate <=> Glycerone phosphate + D-Erythrose 4-phosphate (R01829, EC 4.1.2.13). Catalysed by fructose-bisphosphate aldolase, class I: 17878933, 17879380, 17879798, 17882768, 17886402, 17887009, 17888660, 17889665.
(9) From the product of step 7: D-Erythrose 4-phosphate + D-Fructose 6-phosphate <=> Sedoheptulose 7-phosphate + D-Glyceraldehyde 3-phosphate. Sedoheptulose 7-phosphate + D-Glyceraldehyde 3-phosphate <=> D-Erythrose 4-phosphate + D-Fructose 6-phosphate (R08575, EC 2.2.1.2). Catalysed by transaldolase: 17881465, 17898357.
(10) From the product of step 8: Sedoheptulose 1,7-bisphosphate => Sedoheptulose 7-phosphate. Sedoheptulose 1,7-bisphosphate + H2O <=> Sedoheptulose 7-phosphate + Orthophosphate (R01845, EC 3.1.3.37). Catalysed by sedoheptulose-bisphosphatase: 17886246.
(11) Sedoheptulose 7-phosphate + D-Glyceraldehyde 3-phosphate <=> D-Ribose 5-phosphate + D-Xylulose 5-phosphate (R01641, EC 2.2.1.1). Catalysed by transketolase: 17881536, 17885909, 17887628.
(12) D-Ribose 5-phosphate <=> D-Ribulose 5-phosphate (R01056, EC 5.3.1.6). Catalysed by ribose 5-phosphate isomerase A: 17877318, 17884870, 17893815, 17894212.
(13) From the product of step 11: D-Xylulose 5-phosphate <=> D-Ribulose 5-phosphate. D-Ribulose 5-phosphate <=> D-Xylulose 5-phosphate (R01529, EC 5.1.3.1). Catalysed by ribulose-phosphate 3-epimerase: 17875421, 17895305.
(14) D-Ribulose 5-phosphate => D-Ribulose 1,5-bisphosphate. ATP + D-Ribulose 5-phosphate <=> ADP + D-Ribulose 1,5-bisphosphate (R01523, EC 2.7.1.19). Catalysed by phosphoribulokinase: 17899097.

[Photorespiration (module M00532, complete in this genome)]
(1) D-Ribulose 1,5-bisphosphate => 2-Phosphoglycolate + 3-Phospho-D-glycerate. D-Ribulose 1,5-bisphosphate + Oxygen <=> 3-Phospho-D-glycerate + 2-Phosphoglycolate (R03140, EC 4.1.1.39). Catalysed by ribulose-bisphosphate carboxylase large chain: rbcL; ribulose-bisphosphate carboxylase small chain: 17878197, 17878658, 17879562, 17895103.
(2) 2-Phosphoglycolate => Glycolate. 2-Phosphoglycolate + H2O <=> Glycolate + Orthophosphate (R01334, EC 3.1.3.18). Catalysed by phosphoglycolate phosphatase: 17876528, 17880237.
(3) Glycolate + Oxygen <=> Glyoxylate + Hydrogen peroxide (R00475, EC 1.1.3.15). Catalysed by (S)-2-hydroxy-acid oxidase: 17878827, 17891259, 17892610, 17893193, 17895117.
(4) Hydrogen peroxide => Oxygen. 2 Hydrogen peroxide <=> Oxygen + 2 H2O (R00009, EC 1.11.1.6). Catalysed by catalase: 17881022, 17897514, 17898632.
(5) From the product of step 3: Glyoxylate + L-Glutamate => 2-Oxoglutarate + Glycine. Glycine + 2-Oxoglutarate <=> Glyoxylate + L-Glutamate (R00372, EC 2.6.1.4, 2.6.1.44). Catalysed by alanine-glyoxylate transaminase / (R)-3-amino-2-methylpropionate-pyruvate transaminase: 17879955, 17888951, 17892432; alanine-glyoxylate transaminase / serine-glyoxylate transaminase / serine-pyruvate transaminase: 17893108; glutamate--glyoxylate aminotransferase: 17895448, 17897757.
* Alternative to step 5: Glyoxylate => Glycine. L-Alanine + Glyoxylate <=> Pyruvate + Glycine (R00369, EC 2.6.1.44). Catalysed by alanine-glyoxylate transaminase / (R)-3-amino-2-methylpropionate-pyruvate transaminase: 17879955, 17888951, 17892432; alanine-glyoxylate transaminase / serine-glyoxylate transaminase / serine-pyruvate transaminase: 17893108; glutamate--glyoxylate aminotransferase: 17895448, 17897757.
(6) Glycine => L-Serine. 5,10-Methylenetetrahydrofolate + Glycine + H2O <=> Tetrahydrofolate + L-Serine (R00945, EC 2.1.2.1). Catalysed by glycine hydroxymethyltransferase: 17877753, 17878529, 17878531, 17880870, 17882962, 17896928, 17898642.
(7) L-Serine + Glyoxylate <=> Hydroxypyruvate + Glycine (R00588, EC 2.6.1.45). Catalysed by alanine-glyoxylate transaminase / serine-glyoxylate transaminase / serine-pyruvate transaminase: 17893108.
(8) Hydroxypyruvate => D-Glycerate. D-Glycerate + NAD+ <=> Hydroxypyruvate + NADH + H+ (R01388, EC 1.1.1.29, 1.1.1.81). Catalysed by glycerate dehydrogenase: 17896362; glyoxylate/hydroxypyruvate reductase: 17889387, 17894111, 17898080. Alternatively: D-Glycerate + NADP+ <=> Hydroxypyruvate + NADPH + H+ (R01392, EC 1.1.1.79, 1.1.1.81). Catalysed by glyoxylate/hydroxypyruvate reductase: 17889387, 17894111, 17898080; glyoxylate/succinic semialdehyde reductase: 17892502, 17900051.
(9) D-Glycerate => 3-Phospho-D-glycerate. ATP + D-Glycerate <=> ADP + 3-Phospho-D-glycerate (R01514, EC 2.7.1.31). Catalysed by D-glycerate 3-kinase: 17894114.
(10) From the product of step 7: Glycine => Ammonia. Glycine + Tetrahydrofolate + NAD+ <=> 5,10-Methylenetetrahydrofolate + Ammonia + CO2 + NADH + H+ (R01221, EC 1.4.1.27). Catalysed by glycine cleavage system P protein (glycine dehydrogenase): 17877678, 17887963; dihydrolipoyl dehydrogenase: 17880512, 17890612, 17893862, 17899685; glycine cleavage system T protein (aminomethyltransferase): 17898209; glycine cleavage system H protein: 17883152, 17888794, 17889353, 17900410.

[Pentose phosphate pathway (Pentose phosphate cycle) (module M00004, complete in this genome)]
(1) beta-D-Glucose 6-phosphate => D-Glucono-1,5-lactone 6-phosphate. beta-D-Glucose 6-phosphate + NADP+ <=> D-Glucono-1,5-lactone 6-phosphate + NADPH + H+ (R02736, EC 1.1.1.363, 1.1.1.49). Catalysed by glucose-6-phosphate 1-dehydrogenase: 17877582, 17877944, 17882128, 17887291, 17898694, 17899849. Alternatively: beta-D-Glucose 6-phosphate + NAD+ <=> D-Glucono-1,5-lactone 6-phosphate + NADH + H+ (R10907, EC 1.1.1.363). Catalysed by glucose-6-phosphate 1-dehydrogenase: 17877582, 17877944, 17882128, 17887291, 17898694, 17899849.
(2) D-Glucono-1,5-lactone 6-phosphate => 6-Phospho-D-gluconate. D-Glucono-1,5-lactone 6-phosphate + H2O <=> 6-Phospho-D-gluconate (R02035, EC 3.1.1.31). Catalysed by 6-phosphogluconolactonase: 17882132, 17882486, 17884272, 17898004.
(3) 6-Phospho-D-gluconate => D-Ribulose 5-phosphate. 6-Phospho-D-gluconate + NADP+ <=> D-Ribulose 5-phosphate + CO2 + NADPH + H+ (R01528, EC 1.1.1.44). Catalysed by 6-phosphogluconate dehydrogenase: 17877984, 17891102, 17894748. Alternatively: 6-Phospho-D-gluconate + NAD+ <=> D-Ribulose 5-phosphate + CO2 + NADH + H+ (R10221, EC 1.1.1.343). Catalysed by 6-phosphogluconate dehydrogenase: 17877984, 17891102, 17894748.
(4) D-Ribulose 5-phosphate <=> D-Xylulose 5-phosphate. Reaction R01529 (17875421, 17895305), as in step 13 of module M00165.
(5) From the product of step 3: D-Ribulose 5-phosphate <=> D-Ribose 5-phosphate. Reaction R01056 (17877318, 17884870, 17893815, 17894212), as in step 12 of module M00165.
(6) D-Ribose 5-phosphate + D-Xylulose 5-phosphate <=> Sedoheptulose 7-phosphate + D-Glyceraldehyde 3-phosphate. Reaction R01641 (17881536, 17885909, 17887628), as in step 11 of module M00165.
(7) Sedoheptulose 7-phosphate + D-Glyceraldehyde 3-phosphate <=> D-Erythrose 4-phosphate + D-Fructose 6-phosphate. Reaction R08575 (17881465, 17898357), as in step 9 of module M00165.
(8) D-Erythrose 4-phosphate + D-Xylulose 5-phosphate <=> D-Fructose 6-phosphate + D-Glyceraldehyde 3-phosphate. Reaction R01067 (17881536, 17885909, 17887628), as in step 7 of module M00165.
(9) D-Fructose 6-phosphate <=> alpha-D-Glucose 6-phosphate. alpha-D-Glucose 6-phosphate <=> D-Fructose 6-phosphate (R13199, EC 5.3.1.9). Catalysed by glucose-6-phosphate isomerase: 17875467, 17879752.
(10) alpha-D-Glucose 6-phosphate <=> beta-D-Glucose 6-phosphate (R02739, EC 5.3.1.9). Catalysed by glucose-6-phosphate isomerase: 17875467, 17879752.

[Glycolysis (Embden-Meyerhof pathway), glucose => pyruvate (module M00001, complete in this genome)]
(1) alpha-D-Glucose => alpha-D-Glucose 6-phosphate. ATP + alpha-D-Glucose <=> ADP + alpha-D-Glucose 6-phosphate (R01786, EC 2.7.1.1). Catalysed by hexokinase: 17880070, 17880873, 17891119, 17891428, 17897056, 17899502.
(2) alpha-D-Glucose 6-phosphate <=> D-Fructose 6-phosphate. Reaction R13199 (17875467, 17879752), as in step 9 of module M00004.
(3) D-Fructose 6-phosphate => D-Fructose 1,6-bisphosphate. ATP + D-Fructose 6-phosphate <=> ADP + D-Fructose 1,6-bisphosphate (R00756, EC 2.7.1.11). Catalysed by 6-phosphofructokinase 1: 17876211, 17876359, 17877540, 17878303, 17878415, 17887100, 17890192.
(4) D-Fructose 1,6-bisphosphate <=> Glycerone phosphate + D-Glyceraldehyde 3-phosphate. Reaction R01068 (17878933, 17879380, 17879798, 17882768, 17886402, 17887009, 17888660, 17889665), as in step 5 of module M00165.
(5) Glycerone phosphate <=> D-Glyceraldehyde 3-phosphate. Reaction R01015 (17885978, 17887816), as in step 4 of module M00165.
(6) D-Glyceraldehyde 3-phosphate <=> 3-Phospho-D-glyceroyl phosphate. Reaction R01061 (17893536, 17894806, 17899687, 17900036), as in step 3 of module M00165. Alternatively: Reaction R01063 (17885995, 17897550, 17898235), as in step 3 of module M00165.
(7) 3-Phospho-D-glyceroyl phosphate <=> 3-Phospho-D-glycerate. Reaction R01512 (17892516, 17894949), as in step 2 of module M00165.
(8) 3-Phospho-D-glycerate <=> 2-Phospho-D-glycerate. 2-Phospho-D-glycerate <=> 3-Phospho-D-glycerate (R01518, EC 5.4.2.11, 5.4.2.12). Catalysed by 2,3-bisphosphoglycerate-dependent phosphoglycerate mutase: 17896406, 17898245; 2,3-bisphosphoglycerate-independent phosphoglycerate mutase: 17890745, 17899490; 2,3-bisphosphoglycerate-dependent phosphoglycerate mutase: 17886919.
(9) 2-Phospho-D-glycerate <=> Phosphoenolpyruvate. 2-Phospho-D-glycerate <=> Phosphoenolpyruvate + H2O (R00658, EC 4.2.1.11). Catalysed by enolase 1/2/3: 111832036, 17886426, 17889501, 17889956.
(10) Phosphoenolpyruvate => Pyruvate. ATP + Pyruvate <=> ADP + Phosphoenolpyruvate (R00200, EC 2.7.1.40). Catalysed by pyruvate kinase: 111830727, 17875041, 17876091, 17876756, 17877825, 17883233, 17885076, 17885232, 17888500, 17891034, 17893703, 17900850.

[Citrate cycle (TCA cycle, Krebs cycle) (module M00009, complete in this genome)]
(1) Acetyl-CoA + Oxaloacetate <=> Citrate. Citrate + CoA <=> Acetyl-CoA + H2O + Oxaloacetate (R00351, EC 2.3.3.1). Catalysed by citrate synthase: 17885578, 17886202, 17886696, 17888880, 17889833.
(2) Citrate => Isocitrate. Citrate <=> cis-Aconitate + H2O (R01325, EC 4.2.1.3). Catalysed by aconitate hydratase: 17877899, 17879904, 17893162. Then: Isocitrate <=> cis-Aconitate + H2O (R01900, EC 4.2.1.3). Catalysed by aconitate hydratase: 17877899, 17879904, 17893162. Alternatively: Citrate <=> Isocitrate (R01324, EC 4.2.1.3). Catalysed by aconitate hydratase: 17877899, 17879904, 17893162.
(3) Isocitrate => 2-Oxoglutarate. Isocitrate + NADP+ <=> Oxalosuccinate + NADPH + H+ (R01899, EC 1.1.1.42). Catalysed by isocitrate dehydrogenase: 17882928, 17895964, 17897825. Then: Oxalosuccinate <=> 2-Oxoglutarate + CO2 (R00268, EC 1.1.1.42). Catalysed by isocitrate dehydrogenase: 17882928, 17895964, 17897825. Alternatively: Isocitrate + NADP+ <=> 2-Oxoglutarate + CO2 + NADPH + H+ (R00267, EC 1.1.1.42). Catalysed by isocitrate dehydrogenase: 17882928, 17895964, 17897825. Alternatively: Isocitrate + NAD+ <=> 2-Oxoglutarate + CO2 + NADH + H+ (R00709, EC 1.1.1.41). Catalysed by isocitrate dehydrogenase (NAD+): 17877466, 17879711, 17884216, 17891010, 17893809.
(4) 2-Oxoglutarate + Enzyme N6-(lipoyl)lysine => [Dihydrolipoyllysine-residue succinyltransferase] S-succinyldihydrolipoyllysine. 2-Oxoglutarate + Thiamin diphosphate <=> 3-Carboxy-1-hydroxypropyl-ThPP + CO2 (R00621, EC 1.2.4.2). Catalysed by 2-oxoglutarate dehydrogenase E1 component: 17875115, 17885106. Then: 3-Carboxy-1-hydroxypropyl-ThPP + Enzyme N6-(lipoyl)lysine <=> [Dihydrolipoyllysine-residue succinyltransferase] S-succinyldihydrolipoyllysine + Thiamin diphosphate (R03316, EC 1.2.4.2). Catalysed by 2-oxoglutarate dehydrogenase E1 component: 17875115, 17885106. Alternatively: 2-Oxoglutarate + Enzyme N6-(lipoyl)lysine <=> [Dihydrolipoyllysine-residue succinyltransferase] S-succinyldihydrolipoyllysine + CO2 (R01700, EC 1.2.4.2). Catalysed by 2-oxoglutarate dehydrogenase E1 component: 17875115, 17885106.
(5) [Dihydrolipoyllysine-residue succinyltransferase] S-succinyldihydrolipoyllysine => Succinyl-CoA + Enzyme N6-(dihydrolipoyl)lysine. Succinyl-CoA + Enzyme N6-(dihydrolipoyl)lysine <=> CoA + [Dihydrolipoyllysine-residue succinyltransferase] S-succinyldihydrolipoyllysine (R02570, EC 2.3.1.61). Catalysed by 2-oxoglutarate dehydrogenase E2 component (dihydrolipoamide succinyltransferase): 17875617, 17879247.
(6) Enzyme N6-(dihydrolipoyl)lysine => Enzyme N6-(lipoyl)lysine. Enzyme N6-(dihydrolipoyl)lysine + NAD+ <=> Enzyme N6-(lipoyl)lysine + NADH + H+ (R07618, EC 1.8.1.4). Catalysed by dihydrolipoyl dehydrogenase: 17880512, 17890612, 17893862, 17899685.
(7) Succinyl-CoA <=> Succinate. GTP + Succinate + CoA <=> GDP + Orthophosphate + Succinyl-CoA (R00432, EC 6.2.1.4). Catalysed by succinyl-CoA synthetase alpha subunit: 17883642, 17884077; succinyl-CoA synthetase beta subunit: 17893189. Alternatively: ITP + Succinate + CoA <=> IDP + Orthophosphate + Succinyl-CoA (R00727, EC 6.2.1.4). Catalysed by succinyl-CoA synthetase alpha subunit: 17883642, 17884077; succinyl-CoA synthetase beta subunit: 17893189.
(8) Succinate <=> Fumarate. Quinone + Succinate <=> Hydroquinone + Fumarate (R02164, EC 1.3.5.1). Catalysed by succinate dehydrogenase (ubiquinone) flavoprotein subunit: 17877268, 17890947; succinate dehydrogenase (ubiquinone) iron-sulfur subunit: 17877323, 17877811, 17886248; succinate dehydrogenase (ubiquinone) cytochrome b560 subunit: 17881200, 17892870; succinate dehydrogenase (ubiquinone) subunit 4: 17890215.
(9) Fumarate <=> (S)-Malate. (S)-Malate <=> Fumarate + H2O (R01082, EC 4.2.1.2). Catalysed by fumarate hydratase, class II: 17874964, 17889345.
(10) (S)-Malate <=> Oxaloacetate. (S)-Malate + NAD+ <=> Oxaloacetate + NADH + H+ (R00342, EC 1.1.1.37). Catalysed by malate dehydrogenase: 111832567, 17874770, 17875863; malate dehydrogenase: 17885016, 17888110, 17893797, 17900923.

[C4-dicarboxylic acid cycle, NAD - malic enzyme type (module M00171, complete in this genome)]
(1) Phosphoenolpyruvate => Oxaloacetate. Orthophosphate + Oxaloacetate <=> H2O + Phosphoenolpyruvate + CO2 (R00345, EC 4.1.1.31). Catalysed by phosphoenolpyruvate carboxylase: 17887798, 17893851, 17894524, 17897085, 17898308.
(2) Oxaloacetate <=> L-Aspartate. L-Aspartate + 2-Oxoglutarate <=> Oxaloacetate + L-Glutamate (R00355, EC 2.6.1.1). Catalysed by aspartate aminotransferase, cytoplasmic: 17881156, 17882445, 17896323; aspartate aminotransferase, mitochondrial: 17888564.
(3) L-Aspartate <=> Oxaloacetate. Reaction R00355 (17881156, 17882445, 17896323, 17888564), as in step 2 of module M00171.
(4) Oxaloacetate <=> (S)-Malate. Reaction R00342 (111832567, 17874770, 17875863, 17885016, 17888110, 17893797, 17900923), as in step 10 of module M00009.
(5) (S)-Malate <=> Pyruvate. (S)-Malate + NAD+ <=> Pyruvate + CO2 + NADH + H+ (R00214, EC 1.1.1.39). Catalysed by malate dehydrogenase (decarboxylating): 17882677, 17890615.
(6) Pyruvate <=> L-Alanine. L-Alanine + 2-Oxoglutarate <=> Pyruvate + L-Glutamate (R00258, EC 2.6.1.2). Catalysed by alanine transaminase: 17894960, 17898997; glutamate--glyoxylate aminotransferase: 17895448, 17897757.
(7) L-Alanine <=> Pyruvate. Reaction R00258 (17894960, 17898997, 17895448, 17897757), as in step 6 of module M00171.
(8) Pyruvate => Phosphoenolpyruvate. ATP + Pyruvate + Orthophosphate <=> AMP + Phosphoenolpyruvate + Diphosphate (R00206, EC 2.7.9.1). Catalysed by pyruvate, orthophosphate dikinase: 17878315.

[Glyoxylate cycle (module M00012, complete in this genome)]
(1) Acetyl-CoA + Oxaloacetate <=> Citrate. Reaction R00351 (17885578, 17886202, 17886696, 17888880, 17889833), as in step 1 of module M00009.
(2) Citrate => cis-Aconitate. Reaction R01325 (17877899, 17879904, 17893162), as in step 2 of module M00009.
(3) cis-Aconitate => Isocitrate. Reaction R01900 (17877899, 17879904, 17893162), as in step 2 of module M00009.
(4) Isocitrate => Glyoxylate. Isocitrate <=> Succinate + Glyoxylate (R00479, EC 4.1.3.1). Catalysed by isocitrate/methylisocitrate lyase: 17891529.
(5) Acetyl-CoA + Glyoxylate <=> (S)-Malate. (S)-Malate + CoA <=> Acetyl-CoA + H2O + Glyoxylate (R00472, EC 2.3.3.9). Catalysed by malate synthase: 17881132.
(6) (S)-Malate <=> Oxaloacetate. Reaction R00342 (111832567, 17874770, 17875863, 17885016, 17888110, 17893797, 17900923), as in step 10 of module M00009.

[C4-dicarboxylic acid cycle, NADP - malic enzyme type (module M00172, complete in this genome)]
(1) Phosphoenolpyruvate => Oxaloacetate. Reaction R00345 (17887798, 17893851, 17894524, 17897085, 17898308), as in step 1 of module M00171.
(2) Oxaloacetate <=> (S)-Malate. (S)-Malate + NADP+ <=> Oxaloacetate + NADPH + H+ (R00343, EC 1.1.1.82). Catalysed by malate dehydrogenase (NADP+): 17876624.
(3) (S)-Malate <=> Pyruvate + CO2. (S)-Malate + NADP+ <=> Pyruvate + CO2 + NADPH + H+ (R00216, EC 1.1.1.40). Catalysed by malate dehydrogenase (oxaloacetate-decarboxylating)(NADP+): 17882343, 17882467, 17891793, 17895243.
(4) Pyruvate => Phosphoenolpyruvate. Reaction R00206 (17878315), as in step 8 of module M00171.

[Glycine cleavage system (module M00621, complete in this genome)]
(1) Glycine + Lipoylprotein <=> [Protein]-S8-aminomethyldihydrolipoyllysine + CO2 (R03425, EC 1.4.4.2). Catalysed by glycine cleavage system P protein (glycine dehydrogenase): 17877678, 17887963.
(2) [Protein]-S8-aminomethyldihydrolipoyllysine + Tetrahydrofolate <=> Dihydrolipoylprotein + 5,10-Methylenetetrahydrofolate + Ammonia (R04125, EC 2.1.2.10). Catalysed by glycine cleavage system T protein (aminomethyltransferase): 17898209.
(3) Dihydrolipoylprotein => Lipoylprotein. Dihydrolipoylprotein + NAD+ <=> Lipoylprotein + NADH + H+ (R03815, EC 1.8.1.4). Catalysed by dihydrolipoyl dehydrogenase: 17880512, 17890612, 17893862, 17899685.
(4) From the substrate of step 2: Glycine + Tetrahydrofolate => Ammonia + 5,10-Methylenetetrahydrofolate. Reaction R01221 (17877678, 17887963, 17880512, 17890612, 17893862, 17899685, 17898209, 17883152, 17888794, 17889353, 17900410), as in step 10 of module M00532.

[Serine biosynthesis, glycerate-3P => serine (module M00020, complete in this genome)]
(1) 3-Phospho-D-glycerate => 3-Phosphonooxypyruvate. 3-Phospho-D-glycerate + NAD+ <=> 3-Phosphonooxypyruvate + NADH + H+ (R01513, EC 1.1.1.95). Catalysed by D-3-phosphoglycerate dehydrogenase / 2-oxoglutarate reductase: 17877552, 17890955, 17891387, 17893506, 17897467.
(2) 3-Phosphonooxypyruvate => O-Phospho-L-serine. O-Phospho-L-serine + 2-Oxoglutarate <=> 3-Phosphonooxypyruvate + L-Glutamate (R04173, EC 2.6.1.52). Catalysed by phosphoserine aminotransferase: 17879729, 17892031.
(3) O-Phospho-L-serine => L-Serine. O-Phospho-L-serine + H2O <=> L-Serine + Orthophosphate (R00582, EC 3.1.3.3). Catalysed by phosphoserine phosphatase: 17877545, 17899381.

[Cysteine biosynthesis, serine => cysteine (module M00021, complete in this genome)]
(1) L-Serine => O-Acetyl-L-serine. L-Serine + Acetyl-CoA <=> O-Acetyl-L-serine + CoA (R00586, EC 2.3.1.30). Catalysed by serine O-acetyltransferase: 17874830, 17880961, 17892144, 17893655, 17897553, 17900933.
(2) O-Acetyl-L-serine + Hydrogen sulfide => L-Cysteine. O-Acetyl-L-serine + Hydrogen sulfide <=> L-Cysteine + Acetate (R00897, EC 2.5.1.47). Catalysed by cysteine synthase: 17878371, 17884011, 17884629, 17886985, 17887891, 17892237, 17900045; L-3-cyanoalanine synthase/ cysteine synthase: 17886219.

[Malonate semialdehyde pathway, propanoyl-CoA => acetyl-CoA (module M00013, partly present)]
(1) Propanoyl-CoA => Propenoyl-CoA. Propanoyl-CoA + Oxygen <=> Propenoyl-CoA + Hydrogen peroxide (R12356, EC 1.3.3.6). Catalysed by acyl-CoA oxidase: 17874753, 17879199, 17884842, 17887793, 17899437.
(2) Propenoyl-CoA => 3-Hydroxypropionyl-CoA. Reaction R03045. No gene is listed for this step.
(3) 3-Hydroxypropionyl-CoA => 3-Hydroxypropanoate. 3-Hydroxypropanoate + CoA <=> 3-Hydroxypropionyl-CoA + H2O (R03158, EC 3.1.2.4). Catalysed by 3-hydroxyisobutyryl-CoA hydrolase: 17876191, 17877559, 17878396, 17886660, 17887800, 17889535, 17890142, 17890443, 17892571, 17898978.
(4) 3-Hydroxypropanoate => 3-Oxopropanoate. 3-Hydroxypropanoate + NAD+ <=> 3-Oxopropanoate + NADH + H+ (R01608, EC 1.1.1.59). Catalysed by 3-hydroxyisobutyrate/3-hydroxypropionate dehydrogenase: 17879685.
(5) 3-Oxopropanoate => Acetyl-CoA. 3-Oxopropanoate + CoA + NAD+ <=> Acetyl-CoA + CO2 + NADH + H+ (R00705, EC 1.2.1.18, 1.2.1.27). Catalysed by malonate-semialdehyde dehydrogenase (acetylating) / methylmalonate-semialdehyde dehydrogenase: 17891635. Alternatively: 3-Oxopropanoate + CoA + NADP+ <=> Acetyl-CoA + CO2 + NADPH + H+ (R00706, EC 1.2.1.18). Catalysed by malonate-semialdehyde dehydrogenase (acetylating) / methylmalonate-semialdehyde dehydrogenase: 17891635.

[Further reactions]
* Acetyl-CoA => Malonyl-CoA. ATP + Acetyl-CoA + HCO3- <=> ADP + Orthophosphate + Malonyl-CoA (R00742, EC 6.4.1.2). Catalysed by acetyl-CoA carboxylase, biotin carboxylase subunit: 17879147; acetyl-CoA carboxylase carboxyl transferase subunit alpha: 17888450; acetyl-CoA carboxylase carboxyl transferase subunit beta: accD (25194289); acetyl-CoA carboxylase biotin carboxyl carrier protein: 17882489, 17883556.
* Succinate semialdehyde <=> 4-Hydroxybutanoic acid. 4-Hydroxybutanoic acid + NADP+ <=> Succinate semialdehyde + H+ + NADPH (R09281, EC 1.1.1.-). Catalysed by glyoxylate/succinic semialdehyde reductase: 17892502, 17900051.
* Acetoacetyl-CoA <=> Acetyl-CoA. 2 Acetyl-CoA <=> CoA + Acetoacetyl-CoA (R00238, EC 2.3.1.9). Catalysed by acetyl-CoA C-acetyltransferase: 17874773, 17875265.
* Acetate => Acetyl-CoA. ATP + Acetate + CoA <=> AMP + Diphosphate + Acetyl-CoA (R00235, EC 6.2.1.1). Catalysed by acetyl-CoA synthetase: 17878350; acetate/butyrate---CoA ligase: 17893002.
* Formate + Tetrahydrofolate => 10-Formyltetrahydrofolate. Tetrahydrofolate + Formate + ATP <=> ADP + Orthophosphate + 10-Formyltetrahydrofolate (R00943, EC 6.3.4.3). Catalysed by formate--tetrahydrofolate ligase: 17898945.
* 10-Formyltetrahydrofolate => 5,10-Methenyltetrahydrofolate. 5,10-Methenyltetrahydrofolate + H2O <=> 10-Formyltetrahydrofolate + H+ (R01655, EC 3.5.4.9). Catalysed by methylenetetrahydrofolate dehydrogenase (NADP+) / methenyltetrahydrofolate cyclohydrolase: 17881388, 17881964, 17883257, 17890312, 17890835.
* 5,10-Methenyltetrahydrofolate => 5,10-Methylenetetrahydrofolate. 5,10-Methylenetetrahydrofolate + NADP+ <=> 5,10-Methenyltetrahydrofolate + NADPH (R01220, EC 1.5.1.5). Catalysed by methylenetetrahydrofolate dehydrogenase (NADP+) / methenyltetrahydrofolate cyclohydrolase: 17881388, 17881964, 17883257, 17890312, 17890835.
* 5,10-Methylenetetrahydrofolate => 5-Methyltetrahydrofolate. 5-Methyltetrahydrofolate + NAD+ <=> 5,10-Methylenetetrahydrofolate + NADH + H+ (R07168, EC 1.5.1.54). Catalysed by methylenetetrahydrofolate reductase (NADH): 17885173, 17887856.
* Oxaloacetate => Phosphoenolpyruvate. ATP + Oxaloacetate <=> ADP + Phosphoenolpyruvate + CO2 (R00341, EC 4.1.1.49). Catalysed by phosphoenolpyruvate carboxykinase (ATP): 17877231, 17879687.
* D-Ribose 5-phosphate <=> 5-Phospho-alpha-D-ribose 1-diphosphate. ATP + D-Ribose 5-phosphate <=> AMP + 5-Phospho-alpha-D-ribose 1-diphosphate (R01049, EC 2.7.6.1). Catalysed by ribose-phosphate pyrophosphokinase: 17888947, 17889907, 17900452.
* 2-Oxoglutarate <=> L-Glutamate. L-Glutamate + NADP+ + H2O <=> 2-Oxoglutarate + Ammonia + NADPH + H+ (R00248, EC 1.4.1.3). Catalysed by glutamate dehydrogenase (NAD(P)+): 17883255, 17883508, 17892004.
* Pyruvate => Acetyl-CoA. Pyruvate + CoA + NAD+ <=> Acetyl-CoA + CO2 + NADH + H+ (R00209, EC 1.2.1.104). Catalysed by pyruvate dehydrogenase E1 component subunit alpha: 17895201, 17896947, 17898862; pyruvate dehydrogenase E1 component subunit beta: 17875054, 17889257, 17897316; dihydrolipoyl dehydrogenase: 17880512, 17890612, 17893862, 17899685; pyruvate dehydrogenase E2 component (dihydrolipoyllysine-residue acetyltransferase): 17885786, 17886636, 17893450, 17897677, 17899372.
* Butanoyl-CoA => Crotonoyl-CoA. Butanoyl-CoA + FAD <=> FADH2 + Crotonoyl-CoA (R01175, EC 1.3.3.6). Catalysed by acyl-CoA oxidase: 17874753, 17879199, 17884842, 17887793, 17899437.
* (S)-3-Hydroxybutanoyl-CoA <=> Acetoacetyl-CoA. (S)-3-Hydroxybutanoyl-CoA + NADP+ <=> Acetoacetyl-CoA + NADPH + H+ (R01976, EC 1.1.1.157). Catalysed by 3-hydroxybutyryl-CoA dehydrogenase: 17891313.
* D-Glyceraldehyde 3-phosphate => 3-Phospho-D-glycerate. D-Glyceraldehyde 3-phosphate + NADP+ + H2O <=> 3-Phospho-D-glycerate + NADPH + H+ (R01058, EC 1.2.1.9). Catalysed by glyceraldehyde-3-phosphate dehydrogenase (NADP+): 17888517.
* 2-Oxoglutarate => Succinyl-CoA. 2-Oxoglutarate + CoA + NAD+ <=> Succinyl-CoA + CO2 + NADH + H+ (R08549, EC 1.2.1.105). Catalysed by 2-oxoglutarate dehydrogenase E1 component: 17875115, 17885106; dihydrolipoyl dehydrogenase: 17880512, 17890612, 17893862, 17899685; 2-oxoglutarate dehydrogenase E2 component (dihydrolipoamide succinyltransferase): 17875617, 17879247.
* alpha-D-Glucose 6-phosphate <=> beta-D-Fructose 6-phosphate (R02740, EC 5.3.1.9). Catalysed by glucose-6-phosphate isomerase: 17875467, 17879752.
* L-Serine => Ammonia + Pyruvate. L-Serine <=> Pyruvate + Ammonia (R00220, EC 4.3.1.19). Catalysed by threonine dehydratase: 17891676.
* Formate => CO2. Formate + NAD+ <=> H+ + CO2 + NADH (R00519, EC 1.17.1.9). Catalysed by formate dehydrogenase: 17883163, 17898383.
* D-Gluconic acid => 6-Phospho-D-gluconate. ATP + D-Gluconic acid <=> ADP + 6-Phospho-D-gluconate (R01737, EC 2.7.1.12). Catalysed by gluconokinase: 17893103.
* Formaldehyde => Formate. S-Formylglutathione + H2O <=> Formate + Glutathione (R00527, EC 3.1.2.12). Catalysed by S-formylglutathione hydrolase: 17889633.
* Formaldehyde => Formate. S-(Hydroxymethyl)glutathione + NAD+ <=> S-Formylglutathione + NADH + H+ (R06983, EC 1.1.1.284). Catalysed by S-(hydroxymethyl)glutathione dehydrogenase / alcohol dehydrogenase: 17876385, 17876706, 17878153, 17896790, 17897077.
* Formamide => Formate + Ammonia. Formamide + H2O <=> Formate + Ammonia (R00524, EC 3.5.1.49). Catalysed by formamidase: 17879429.

[Modules complete in this genome]
* Serine biosynthesis, glycerate-3P => serine (M00020)
* Cysteine biosynthesis, serine => cysteine (M00021)
* Citrate cycle, first carbon oxidation, oxaloacetate => 2-oxoglutarate (M00010)
* Citrate cycle, second carbon oxidation, 2-oxoglutarate => oxaloacetate (M00011)
* Glyoxylate cycle (M00012)
* Glycolysis, core module involving three-carbon compounds (M00002)
* Pentose phosphate pathway (Pentose phosphate cycle) (M00004)
* PRPP biosynthesis, ribose-5P => PRPP (M00005)
* Pentose phosphate pathway, oxidative phase, glucose-6P => ribulose-5P (M00006)
* Glycolysis (Embden-Meyerhof pathway), glucose => pyruvate (M00001)
* Pentose phosphate pathway, non-oxidative phase, fructose-6P => ribose-5P (M00007)
* Citrate cycle (TCA cycle, Krebs cycle) (M00009)
* C4-dicarboxylic acid cycle, phosphoenolpyruvate carboxykinase type (M00170)
* C4-dicarboxylic acid cycle, NAD - malic enzyme type (M00171)
* C4-dicarboxylic acid cycle, NADP - malic enzyme type (M00172)
* Glycine cleavage system (M00621)
* Photorespiration (M00532)
* CAM (Crassulacean acid metabolism), dark (M00168)
* Pyruvate oxidation, pyruvate => acetyl-CoA (M00307)
* Reductive pentose phosphate cycle (Calvin cycle) (M00165)
* CAM (Crassulacean acid metabolism), light (M00169)
